Taurine and hypotaurine metabolism in Desulfocapsa sulfexigens (strain DSM 10523 / SB164P1)
Subsystem of Path2Models BMID000000142358, a genome-scale metabolic model of Desulfocapsa sulfexigens (strain DSM 10523 / SB164P1). It holds 7 reactions and 11 genes.
The model assigns no subsystems; reactions are grouped by the KEGG pathway of their KEGG reaction, so a group may be only a fragment of its pathway. Arrows are two-way because the pipeline did not curate directions.

- H2O + L-alanine zwitterion + NAD(+) ⇌ H(+) + NADH(2-) + NH4(+) + pyruvate in the intracellular. L-Alanine:NAD+ oxidoreductase (deaminating) (EC 1.4.1.1), encoded by UWK_01182.
- H2O + NAD(+) + L-glutamate ⇌ H(+) + NADH(2-) + NH4(+) + 2-oxoglutarate in the intracellular. L-glutamate:NAD+ oxidoreductase (deaminating) (EC 1.4.1.2, 1.4.1.3, 1.4.1.4), encoded by UWK_02177 or UWK_00032 or UWK_00204 or UWK_00205 or UWK_01709 or UWK_02201.
- CoA + acetyl phosphate(2-) ⇌ acetyl-CoA(4-) + phosphate in the intracellular. acetyl-CoA:phosphate acetyltransferase (EC 2.3.1.8), encoded by UWK_00511.
- H(+) + L-cysteate(1-) ⇌ CO(2) + taurine in the intracellular. 3-Sulfo-L-alanine carboxy-lyase (taurine-forming) (EC 4.1.1.-, 4.1.1.15, 4.1.1.29), encoded by UWK_01365.
- H(+) + 3-sulfino-L-alanine ⇌ CO(2) + hypotaurine zwitterion in the intracellular. 3-Sulfino-L-alanine carboxy-lyase (EC 4.1.1.15, 4.1.1.29), encoded by UWK_01365.
- taurine + (5-L-Glutamyl)-peptide ⇌ a peptide + 5-Glutamyl-taurine in the intracellular. (5-L-glutamyl)-peptide:taurine 5-glutamyltransferase (EC 2.3.2.2), encoded by UWK_02676.
- acetyl phosphate(2-) + ADP ⇌ acetate + ATP in the intracellular. ATP:acetate phosphotransferase (EC 2.7.2.1, 2.7.2.15), encoded by UWK_00319.

Genes: UWK_01182, UWK_00511, UWK_01365, UWK_02676, UWK_00319, UWK_02177, UWK_00032, UWK_00204, UWK_00205, UWK_01709, UWK_02201